AOryzifermentans (Anna-cell/mimeco): Escherichia coli serotype O:85/Salmonella enterica serotype O:17 O antigen biosynthesis
Organism: an organism or community that the file does not name
3 reactions and 1 gene.

1. UDP-N-acetyl-D-glucosamine 2-epimerase (rxn00292_c0), EC 5.1.3.14
   H2O + UDP-N-acetylglucosamine -> UDP + N-Acetyl-D-mannosamine  (cytosol)
   Genes: WP_089179464.1

2. UDP-N-acetyl-D-glucosamine 2-epimerase (rxn00297_c0), EC 5.1.3.14
   UDP-N-acetylglucosamine <-> UDP-N-acetyl-D-mannosamine  (cytosol)
   Genes: WP_089179464.1

3. N-acetyl-D-mannosamine N-acetylmannosaminohydrolase (rxn01953_c0), EC 5.1.3.14
   H2O + UDP-N-acetyl-D-mannosamine -> UDP + N-Acetyl-D-mannosamine  (cytosol)
   Genes: WP_089179464.1